Cyanoamino acid metabolism in an organism or community that the file does not name
Subsystem of model_Cauris2020 (icakin/Candidas), a genome-scale metabolic model of an organism or community that the file does not name. It holds 12 reactions and 10 genes.

reaction | equation | compartment | EC | gene rule | PMID
R03970__cyto: 3-Cyano-L-alanine + L-Glutamate <=> gamma-Glutamyl-beta-cyanoalanine + H2O | C00025_L-Glutamate + C02512_3-Cyano-L-alanine <=> C05711_gamma-Glutamyl-beta-cyanoalanine + C00001 | cytoplasmic | 2.3.2.2 | XP_085451031.1 | -
R02558__cyto: Prunasin + H2O <=> Mandelonitrile + D-Glucose | C00844_Prunasin + C00001 <=> C00561_Mandelonitrile + C00031_D-Glucose | cytoplasmic | 3.2.1.21, 3.2.1.118 | XP_085450344.1 or XP_085452137.1 or XP_085453992.1 | -
R02985__cyto: Prunasin + D-Glucose <=> Amygdalin + H2O | C00844_Prunasin + C00031_D-Glucose <=> C08325_Amygdalin + C00001 | cytoplasmic | 3.2.1.21, 3.2.1.117 | XP_085450344.1 or XP_085452137.1 or XP_085453992.1 | -
R10035__cyto: Dhurrin + H2O <=> (S)-4-Hydroxymandelonitrile + beta-D-Glucose | C05143_Dhurrin + C00001 <=> C03742_(S)-4-Hydroxymandelonitrile + C00221_beta-D-Glucose | cytoplasmic | 3.2.1.21 | XP_085450344.1 or XP_085452137.1 or XP_085453992.1 | -
R10040__cyto: Linamarin + H2O <=> Acetone cyanohydrin + beta-D-Glucose | C01594_Linamarin + C00001 <=> C00221_beta-D-Glucose + C02659_Acetone cyanohydrin | cytoplasmic | 3.2.1.21 | XP_085450344.1 or XP_085452137.1 or XP_085453992.1 | -
R10039__cyto: Lotaustralin + H2O <=> (2R)-2-Hydroxy-2-methylbutanenitrile + beta-D-Glucose | C08334_Lotaustralin + C00001 <=> C00221_beta-D-Glucose + C18796_(2R)-2-Hydroxy-2-methylbutanenitrile | cytoplasmic | 3.2.1.21 | XP_085450344.1 or XP_085452137.1 or XP_085453992.1 | -
R00524__cyto: Formamide + H2O <=> Formate + Ammonia | C00488_Formamide + C00001 <=> C00014_Ammonia + C00058_Formate | cytoplasmic | 3.5.1.49 | XP_085452105.1 | -
R00483__cyto: ATP + L-Aspartate + Ammonia => AMP + Diphosphate + L-Asparagine | C00049_L-Aspartate + C00014_Ammonia + C00002_ATP => C00152_L-Asparagine + C00020_AMP + C00013_Diphosphate | cytoplasmic | 6.3.1.1, 6.3.5.4 | XP_085450528.1 or XP_085455679.1 | -
R00485__cyto: L-Asparagine + H2O => L-Aspartate + Ammonia | C00152_L-Asparagine + C00001 => C00049_L-Aspartate + C00014_Ammonia | cytoplasmic | 3.5.5.4, 3.5.1.1, 3.5.1.38 | XP_085454470.1 | -
R00945__cyto: 5,10-Methylenetetrahydrofolate + Glycine + H2O <=> Tetrahydrofolate + L-Serine | C00037_Glycine + C00143_5,10-Methylenetetrahydrofolate + C00001 <=> C00101_Tetrahydrofolate + C00065_L-Serine | cytoplasmic | 2.1.2.1 | XP_085451796.1 or XP_085455458.1 | -
R03971__cyto: 3-Aminopropiononitrile + L-Glutamate <=> gamma-Glutamyl-beta-aminopropiononitrile + H2O | C05670_3-Aminopropiononitrile + C00025_L-Glutamate <=> C06114_gamma-Glutamyl-beta-aminopropiononitrile + C00001 | cytoplasmic | 2.3.2.2 | XP_085451031.1 | -
R00945__mito: 5,10-Methylenetetrahydrofolate + Glycine + H2O <=> Tetrahydrofolate + L-Serine | C00037_Glycine + C00001 + C00143_5,10-Methylenetetrahydrofolate <=> C00065_L-Serine + C00101_Tetrahydrofolate | mitochondria | 2.1.2.1 | XP_085451796.1 or XP_085455458.1 | -